filtered-Reactions.tbl (DriesClose/Validation-PaRMMoSaHN): plasmalogen biosynthesis I (aerobic)
Organism: an organism or community that the file does not name
5 reactions and 2 genes.

reaction | equation | compartment | EC | gene rule | PMID
rxn00751_c0: ATP:choline phosphotransferase | ATP + Choline => H+ + ADP + Phosphocholine | cytosol | 2.7.1.32 | MAHDIM_04490 | -
rxn05971_c0: CDP-choline:1,2-diacyl-sn-glycerol cholinephosphotransferase | CDPcholine + 1,2-Diacyl-sn-glycerol => H+ + CMP + Lecithin | cytosol | 2.7.8.2, 2.7.8.16 | MAHDIM_10180 | -
rxn06652_c0: CDP-choline:1-alkyl-2-acetylglycerol cholinephosphotransferase | CDPcholine + 1-Alkyl-2-acetyl-sn-glycerol <=> H+ + CMP + 2-Acetyl-1-alkyl-sn-glycero-3-phosphocholine | cytosol | 2.7.8.2, 2.7.8.16 | MAHDIM_10180 | -
rxn06812_c0: CMP-N-trimethyl-2-aminoethylphosphonate:1,2-diacylglycerol cholinephosphotransferase | 1,2-Diacyl-sn-glycerol + CMP-2-trimethylaminoethylphosphonate <=> H+ + CMP + Diacylglyceryl-2-trimethylaminoethylphosphonate | cytosol | 2.7.8.2, 2.7.8.16 | MAHDIM_10180 | -
rxn07266_c0: rxn07266 | CDPcholine + 1-Alkyl-2-acylglycerol <=> H+ + CMP + 1-Radyl-2-acyl-sn-glycero-3-phosphocholine | cytosol | 2.7.8.2, 2.7.8.16 | MAHDIM_10180 | -